Roseibacterium-elongatum (paromita98/RECONSTRUCTION-OF-GENOME-SCALE-METABOLIC-MODEL): sulfolactate degradation III
Organism: Roseicyclus elongatus
7 reactions and 1 gene.

1. L-Aspartate:2-oxoglutarate aminotransferase, EC 2.6.1.1
   2-Oxoglutarate + L-Aspartate <-> L-Glutamate + Oxaloacetate  (cytosol)
   Genes: NZ_CP004372_1_1245888_1247066

2. L-Phenylalanine:2-oxoglutarate aminotransferase, EC 2.6.1.1, 2.6.1.57, 2.6.1.27
   2-Oxoglutarate + L-Phenylalanine <-> L-Glutamate + Phenylpyruvate  (cytosol)
   Genes: NZ_CP004372_1_1245888_1247066

3. L-Tyrosine:2-oxoglutarate aminotransferase, EC 2.6.1.1
   2-Oxoglutarate + L-Tyrosine <-> L-Glutamate + p-hydroxyphenylpyruvate  (cytosol)
   Genes: NZ_CP004372_1_1245888_1247066

4. L-Cysteine:2-oxoglutarate aminotransferase, EC 2.6.1.1
   2-Oxoglutarate + L-Cysteine <-> L-Glutamate + Mercaptopyruvate  (cytosol)
   Genes: NZ_CP004372_1_1245888_1247066

5. L-Cysteate:2-oxoglutarate aminotransferase, EC 2.6.1.1
   2-Oxoglutarate + L-Cysteate <-> L-Glutamate + 3-Sulfopyruvate  (cytosol)
   Genes: NZ_CP004372_1_1245888_1247066

6. 3-Sulfino-L-alanine:2-oxoglutarate aminotransferase, EC 2.6.1.1
   2-Oxoglutarate + 3-Sulfinoalanine <-> L-Glutamate + 3-Sulfinopyruvate  (cytosol)
   Genes: NZ_CP004372_1_1245888_1247066

7. L-erythro-4-Hydroxyglutamate:2-oxoglutarate aminotransferase, EC 2.6.1.1
   2-Oxoglutarate + (2S,4R)-2-amino-4-hydroxypentanedioate <-> L-Glutamate + (2R)-2-hydroxy-4-oxopentanedioate  (cytosol)
   Genes: NZ_CP004372_1_1245888_1247066